Coprosoma_intestinipullorum_corn_gapFilled_adapted (ParkinsonLab/Chicken_microbiome): acrylate degradation
Organism: an organism or community that the file does not name
3 reactions and 1 gene.

- NAD + CoA + 3-Oxopropanoate => NADH + Acetyl-CoA + CO2 in the cytosol. 3-Oxopropanoate:NAD+ oxidoreductase (decarboxylating, CoA-acetylating) (EC 1.2.1.18), encoded by k141_269_15434_16861. KEGG R00705; MetaNetX MNXR101665.
- CoA + NADP + 3-Oxopropanoate => Acetyl-CoA + NADPH + CO2 in the cytosol. 3-Oxopropanoate:NADP+ oxidoreductase (decarboxylating, CoA-acetylating) (EC 1.2.1.18), encoded by k141_269_15434_16861. KEGG R00706; MetaNetX MNXR106650.
- CoA + NADP + 3-Oxopropanoate <=> H+ + NADPH + Malonyl-CoA in the cytosol. 3-oxopropanoate:NADP+ oxidoreductase (CoA-malonylating) (EC 1.2.1.18), encoded by k141_269_15434_16861. KEGG R00740; MetaNetX MNXR106663.